Escherichia coli str. K-12 substr. MG1655 merged with RP_model_1_1 (brsynth/rptools): metacyc:acetyl-CoA fermentation to butanoate II
Organism: Escherichia coli K-12
3 reactions and 5 genes.
The model file names no subsystems; reactions are grouped by the subsystem or pathway that their identifiers have in BiGG, VMH, KEGG or MetaCyc, so a group may be only a fragment of its pathway.

1. R43732CB3_1, EC 2.3.1.9
   CoA + acetoacetyl-CoA ⇌ 2 acetyl-CoA  (cytoplasm)
   Genes: ATOB_ECOLI

2. R7329CB84, EC 2.8.3.1, 2.8.3.8
   acetyl-CoA + butanoate → butanoyl-CoA + acetate  (cytoplasm)
   Genes: ATOA_ECOLI and ATOD_ECOLI

3. R43732CB3_2, EC 2.3.1.9
   CoA + acetoacetyl-CoA → 2 acetyl-CoA  (cytoplasm)
   Genes: FADA_ECOLI or FADI_ECOLI

Genes: ATOB_ECOLI, FADA_ECOLI, FADI_ECOLI, ATOA_ECOLI, ATOD_ECOLI